One subsystem of 699036.5 (emmamglass/PATHGENN), a genome-scale metabolic model of Clostridioides difficile CF5: 4 reactions and 4 genes.
The model file names no subsystems; reactions are grouped by the subsystem or pathway that their identifiers have in BiGG, VMH, KEGG or MetaCyc, so a group may be only a fragment of its pathway.
Identifiers like era:ERE_05920 are KEGG genes, often of other species, which seem to stand in for this genome's matching genes.

reaction | equation | compartment | EC | gene rule | PMID
3-Deoxy-Manno-Octulosonate-8-Phosphatase | 3-Deoxy-D-manno-octulosonate8-phosphate + H2O → KDO + Phosphate | cytosol | 3.1.3.45 | era:ERE_05920 | -
CTP:3-deoxy-D-manno-octulosonate cytidylyltransferase | CTP + KDO → CMP-KDO + PPi + H+ | cytosol | 2.7.7.38 | cmed:FE773_05215 | -
Endotoxin Synthesis (myristoyl transferase) | kdo2-lipid a + ACP ⇌ Lauroyl-KDO2-lipid IV(A) + Myristoyl-ACP | cytosol | 2.3.1.- | btrh:F543_17070 | -
Udp-2,3-Bis(3-Hydroxytetradecanoyl)Glucosamine:2,3-Bis-(3-Hydroxytetradecanoyl)-Alpha-D-Glucosaminyl-1-Phosphate 2,3-Bis(3-Hydroxytetradecanoyl)-Glucosaminyltransferase | UDP-2,3-bis(3-hydroxytetradecanoyl)glucosamine + Lipid X ⇌ Lipid A disaccharide + UDP | cytosol | 2.4.1.182 | bacc:BRDCF_p905 | -

Genes: era:ERE_05920, btrh:F543_17070, cmed:FE773_05215, bacc:BRDCF_p905

Subsystem: Lipopolysaccharide biosynthesis